# Nucleotide excision repair - Pseudomonas sp. HN11
KEGG pathway pshn03420
Organism: Pseudomonas sp. HN11 (Prokaryotes > Bacteria > other Gammaproteobacteria > Pseudomonas)
Projected from a reference pathway through KEGG orthologs, so not all of it need apply to this organism.
Only part of this genome's gene assignments is listed here.
Class: Genetic Information Processing > Replication and repair

## Genes
- polA (LVW35_00390): DNA polymerase I [K02335; EC 2.7.7.7]
- uvrB (LVW35_19120): excinuclease ABC subunit B [K03702]
